553199.9 (emmamglass/PATHGENN): D-Arginine and D-ornithine metabolism
Organism: Cutibacterium acnes SK137
4 reactions and 4 genes.
The model file names no subsystems; reactions are grouped by the subsystem or pathway that their identifiers have in BiGG, VMH, KEGG or MetaCyc, so a group may be only a fragment of its pathway.
Identifiers like pac:PPA2282 are KEGG genes, often of other species, which seem to stand in for this genome's matching genes.

1. Ornithine Racemase, EC 5.1.1.10, 5.1.1.12, 5.1.1.9
   Ornithine <-> D-Ornithine  (cytosol)
   Genes: pac:PPA2282

2. D-Ornithine 4,5-aminomutase, EC 5.4.3.5
   D-Ornithine <-> 2,4-Diaminopentanoate  (cytosol)
   Genes: pak:HMPREF0675_5357 or pac:PPA2279

3. D-Threo-2,4-Diaminopentanoate:Nadp+ Oxidoreductase(Deaminating), EC 1.4.1.12
   H2O + NADP + 2,4-Diaminopentanoate <-> 2-Amino-4-oxopentanoate + NADPH + NH3 + H+  (cytosol)
   Genes: pak:HMPREF0675_5353

4. D-threo-2,4-diaminopentanoate:NAD+ oxidoreductase (deaminating), EC 1.4.1.12
   H2O + NAD + 2,4-Diaminopentanoate <-> NADH + NH3 + H+ + 2-Amino-4-oxopentanoate  (cytosol)
   Genes: pak:HMPREF0675_5353